Lactobacillus odoratitofui DSM 19909 = JCM 15043 (Tjmoutinho/Lactobacillus): superpathway of chorismate metabolism
Organism: Secundilactobacillus odoratitofui DSM 19909 = JCM 15043
3 reactions and 1 gene.
The model file names no subsystems; reactions are grouped by the subsystem or pathway that their identifiers have in BiGG, VMH, KEGG or MetaCyc, so a group may be only a fragment of its pathway.

1. GTP 7,8-8,9-dihydrolase (rxn00299_c), EC 3.5.4.16
   H2O + GTP -> Formate + H+ + 7,8-Dihydroneopterin 3'-triphosphate  (cytosol)
   Genes: 1423776_._3_._peg_._16

2. 1,4-dihydroxy-2-naphthoate octaprenyltransferase (rxn08333_c), EC 2.5.1.74
   1-4-Dihydroxy-2-naphthoate + Farnesylfarnesylgeraniol -> CO2 + PPi + 2-Demethylmenaquinol 8  (cytosol)

3. S-adenosylmethione:2-demthylmenaquinole methyltransferase (menaquinone 8) (rxn08130_c), EC 2.1.1.163
   S-Adenosyl-L-methionine + 2-Demethylmenaquinol 8 -> S-Adenosyl-homocysteine + H+ + Menaquinol 8  (cytosol)